A KEGG organism pathway
Organism: Aliarcobacter butzleri ED-1 (Prokaryotes > Bacteria > Campylobacterota > Aliarcobacter)
Derived from the reference map by orthology, which does not show that the pathway is active here.

## Reactions
* D-Glucose 1-phosphate => dTDP-glucose. dTTP + D-Glucose 1-phosphate <=> Diphosphate + dTDP-glucose (R02328, EC 2.7.7.24). Catalysed by glucose-1-phosphate thymidylyltransferase: ABED_1651.
* dTDP-glucose => dTDP-4-oxo-6-deoxy-D-glucose. dTDP-glucose <=> dTDP-4-oxo-6-deoxy-D-glucose + H2O (R06513, EC 4.2.1.46). Catalysed by dTDP-glucose 4,6-dehydratase: ABED_1648.

Name of this pathway: Acarbose and validamycin biosynthesis - Aliarcobacter butzleri ED-1
KEGG pathway abt00525
Class: Metabolism > Biosynthesis of other secondary metabolites
